Organism: Saccharomyces cerevisiae
Category: Metabolic

## Summary
The biosynthesis of cardiolipin (CL) begins in the endoplasmic reticulum. Glycerone phosphate interacts with an NADPH resulting in the release of NADP and glycerol 3-phosphate. Glycerol 3-phosphate reacts with glycerol-3-phosphate O-acyltransferase resulting in the release of 1-acyl-sn-glycerol 3-phosphate (lysophosphatidic acid or LysoPA). The resulting compound reacts with an acyl-CoA via lysophosphatidate acyltransferase, resulting in the release of a phosphatidic acid (PA or 1,2-diacyl-sn-glycerol 3-phosphate). Phosphatidic acid is transported to the mitochondrial outer membrane. Once in, it gets transported into the mitochondrial inner membrane. The phosphatidic acid reacts with cytidine triphosphate through a phosphatidate cytidyltransferase resulting in the release of a CDP-diacylglycerol (CDP-DG). The resulting compound reacts with a glycerol 3-phosphate through a CDP-diacylglycerol-glycerol-3-phosphate 3-phosphatidyltransferase resulting in the release of cytidine monophosphate and phosphatidylglycerophosphate (PGP). PGP reacts with phosphatidylglycerophosphatase GEP4 resulting in the release of phosphatidylglycerol (PG). PG reacts with a CDP-DG through a cardiolipin synthase resulting in the release of CL and cytidine monophosphate. Cardiolipin remodelling begins with the removal of an acyl chain to form 1-monolysocardiolipin (1-MLCL) via the lipase Cld1p. This is followed by the enzyme Taz1p transferring an acyl chain from a phospholipid (e.g. phosphatidylcholine) to reform cardiolipin.

## Reactions and transport
1. Hydrogen Ion + Glycerone phosphate + NADPH => NADP + Glycerol 3-phosphate
2. (2E)-Hexadecenoyl-CoA + Glycerol 3-phosphate => Coenzyme A + 1-palmitoylglycerol 3-phosphate; catalysed by Glycerol-3-phosphate O-acyltransferase (GPT2, SCT1)
3. Palmityl-CoA + 1-palmitoylglycerol 3-phosphate => Coenzyme A + PA(14:1(11Z)/14:1(11Z)); catalysed by oleoyl-CoA: lysophosphatidate acyltransferase (LOA1, ALE1, TGL4, SLC1, TGL5)
4. Transport: PA(14:1(11Z)/14:1(11Z)) [Mitochondrial Outer Membrane] => PA(14:1(11Z)/14:1(11Z)) [Inner Membrane]; transporter: Ups1/Mdm35p heterodimer (UPS1, MDM35)
5. Transport: PA(14:1(11Z)/14:1(11Z)) [Endoplasmic Reticulum] => PA(14:1(11Z)/14:1(11Z)) [Mitochondrial Outer Membrane]; transporter: ERMES COMPLEX (MMM1, MDM12, MDM10, MDM34)
6. Cytidine triphosphate + PA(14:1(11Z)/14:1(11Z)) + Hydrogen Ion => Pyrophosphate + CDP-DG(14:1(11Z)/14:1(11Z)); catalysed by Phosphatidate cytidylyltransferase (CDS1, TAM41); EC 2.7.7.41
7. CDP-DG(14:1(11Z)/14:1(11Z)) + Glycerol 3-phosphate => Cytidine monophosphate + PGP(16:0/16:0) + Hydrogen Ion; catalysed by CDP-diacylglycerol--glycerol-3-phosphate 3-phosphatidyltransferase (PGS1); EC 2.7.8.5
8. Water + PGP(16:0/16:0) => PG(16:0/16:0) + Phosphate; catalysed by Phosphatidylglycerophosphatase GEP4, mitochondrial (GEP4); EC 3.1.3.27
9. PG(16:0/16:0) + CDP-DG(18:0/26:1(11Z)) => Cytidine monophosphate + CL(14:1(11Z)/14:1(11Z)/18:0/26:1(11Z)) + Hydrogen Ion; catalysed by Cardiolipin synthase (CMP-forming) (CRD1); EC 2.7.8.41
10. CL(14:1(11Z)/14:1(11Z)/18:0/26:1(11Z)) => CL(14:1(11Z)/14:1(11Z)/18:0/26:1(11Z)) (the change is not specified)
11. CL(14:1(11Z)/14:1(11Z)/18:0/26:1(11Z)) => 1-MLCL(0:0/16:0/16:0/16:0); catalysed by lipase Cldp1 (CENPK1137D_3078)
12. 1-MLCL(0:0/16:0/16:0/16:0) => 2-MLCL(16:0/16:0/16:0/0:0)
13. 2-MLCL(16:0/16:0/16:0/0:0) => 2-MLCL(16:0/16:0/16:0/0:0) (the change is not specified)
14. 2-MLCL(16:0/16:0/16:0/0:0) => CL(14:1(11Z)/14:1(11Z)/18:0/26:1(11Z)); catalysed by transacylase Taz1p (CENPK1137D_1833)

## Proteins
Glycerol-3-phosphate O-acyltransferase 2 (GPT2, P36148); Glycerol-3-phosphate O-acyltransferase 1 (SCT1, P32784); acyl-CoA:lyso-phospholipid acyltransferase (ALE1, Q08548); Probable 1-acyl-sn-glycerol-3-phosphate acyltransferase (SLC1, P33333); Lipase 4 (TGL4, P36165); Lysophosphatidic acid:oleoyl-CoA acyltransferase 1 (LOA1, Q06508); Lipase 5 (TGL5, Q12043); CDP-diacylglycerol--glycerol-3-phosphate 3-phosphatidyltransferase (PGS1, P25578); Phosphatidate cytidylyltransferase, mitochondrial (TAM41, P53230); Phosphatidylglycerophosphatase GEP4, mitochondrial (GEP4, P38812); Protein UPS1, mitochondrial (UPS1, Q05776); Mitochondrial distribution and morphology protein 34 (MDM34, P53083); Phosphatidate cytidylyltransferase (CDS1, P38221); Mitochondrial distribution and morphology protein 35 (MDM35, O60200); Maintenance of mitochondrial morphology protein 1 (MMM1, P41800); Mitochondrial distribution and morphology protein 10 (MDM10, P18409); Mitochondrial distribution and morphology protein 12 (MDM12, Q92328); Cardiolipin synthase (CMP-forming) (CRD1, Q07560); lipase Cldp1 (CENPK1137D_3078, N1P9W4); transacylase Taz1p (CENPK1137D_1833, N1NWI7)

## Metabolites
(2E)-Hexadecenoyl-CoA; 1-MLCL(0:0/16:0/16:0/16:0); 1-palmitoylglycerol 3-phosphate; 2-MLCL(16:0/16:0/16:0/0:0); CDP-DG(14:1(11Z)/14:1(11Z)); CDP-DG(18:0/26:1(11Z)); CL(14:1(11Z)/14:1(11Z)/18:0/26:1(11Z)); Coenzyme A; Cytidine monophosphate; Cytidine triphosphate; Glycerol 3-phosphate; Glycerone phosphate; Hydrogen Ion; NADP; NADPH; PA(14:1(11Z)/14:1(11Z)); PG(16:0/16:0); PGP(16:0/16:0); Palmityl-CoA; Phosphate; Pyrophosphate; Water

Pathway: Cardiolipin Biosynthesis CL(14:1(11Z)/14:1(11Z)/18:0/26:1(11Z)) (SMP0008598, PW009456)